Path2Models BMID000000140750: Glutathione metabolism
Organism: Methanosalsum zhilinae (strain DSM 4017 / NBRC 107636 / OCM 62 / WeN5)
4 reactions and 10 genes.
The model assigns no subsystems; reactions are grouped by the KEGG pathway of their KEGG reaction, so a group may be only a fragment of its pathway. Arrows are two-way because the pipeline did not curate directions.

1. Isocitrate:NADP+ oxidoreductase (decarboxylating) (MNXR31729_i), EC 1.1.1.42
   CO(2) + 2-oxoglutarate + NADPH <-> NADP(+) + isocitrate(3-)  (intracellular)
   Genes: MZHIL_RS03240 [Mzhil_0634]
   KEGG R00267

2. glutathione:NADP+ oxidoreductase (MNXR2826_i), EC 1.6.4.2, 1.8.1.7
   H(+) + glutathione disulfide(2-) + NADPH <-> NADP(+) + 2 glutathione  (intracellular)
   Genes: MZHIL_RS08195 [Mzhil_1631] or MZHIL_RS08220 [Mzhil_1636]
   KEGG R00115

3. 6-phospho-D-gluconate:NADP+ 2-oxidoreductase (decarboxylating) (MNXR2793_i), EC 1.1.1.-, 1.1.1.44
   CO(2) + D-ribulose 5-phosphate(2-) + NADPH <-> 6-phosphonatooxy-D-gluconate + NADP(+)  (intracellular)
   Genes: MetaCyc_GHPZ_1067_MONOMER
   KEGG R01528

4. 5-oxo-L-proline amidohydrolase (ATP-hydrolysing) (MNXR33124_i), EC 3.5.2.9
   2 H2O + ATP + 5-oxo-L-prolinate <-> H(+) + ADP + L-glutamate + phosphate  (intracellular)
   Genes: MZHIL_RS08180 [Mzhil_1628] or MetaCyc_GHPZ_475_MONOMER or MetaCyc_GHPZ_479_MONOMER or MetaCyc_GHPZ_1856_MONOMER or MetaCyc_GHPZ_2010_MONOMER or MetaCyc_GHPZ_1684_MONOMER
   KEGG R00251